De Novo Triacylglycerol Biosynthesis TG(24:0/22:0/22:1(13Z)) (SMP0153712)

Organism: Bos taurus
Category: Metabolite Pathway / Metabolic
Propagated by homology from SMP0020184

Description
A triglyceride (TG, triacylglycerol, TAG, or triacylglyceride) is an ester derived from glycerol and three fatty acids. Triglycerides are the main constituents of body fat in humans and other animals, as well as vegetable fat. They are also present in the blood to enable the bidirectional transference of adipose fat and blood glucose from the liver, and are a major component of human skin oils. (Wikipedia) De novo biosynthesis of triglycerides is also known as the phosphatidic acid pathway, and it is mainly associated with the liver and adipose tissue. All membrane-localized enzymes are coloured dark green in the image. First, dihydroxyacetone phosphate (or glycerone phosphate) from glycolysis is used by the cytosolic enzyme glycerol-3-phosphate dehydrogenase [NAD(+)] to synthesize sn-glycerol 3-phosphate. Second, the mitochondrial outer membrane enzyme glycerol-3-phosphate acyltransferase esterifies an acyl-group to the sn-1 position of sn-glycerol 3-phosphate to form 1-acyl-sn-glycerol 3-phosphate (lysophosphatidic acid or LPA). The next three steps are localized to the endoplasmic reticulum membrane. The enzyme 1-acyl-sn-glycerol-3-phosphate acyltransferase converts LPA into phosphatidic acid (1,2-diacyl-sn-glycerol 3-phosphate) by esterifying an acyl-group to the sn-2 position of the glycerol backbone. Next, magnesium-dependent phosphatidate phosphatase catalyzes the conversion of phosphatidic acid into diacylglycerol. Last, the enzyme diacylglycerol O-acyltransferase synthesizes triacylglycerol from diacylglycerol and a fatty acyl-CoA.

Proteins
Glycerol-3-phosphate dehydrogenase [NAD(+)], cytoplasmic (GPD1, Q5EA88)

Metabolites
Coenzyme A; DG(24:0/22:0/0:0); Dihydroxyacetone phosphate; Docosanoyl-CoA; Erucoyl-CoA; Glycerol 3-phosphate; Hydrogen Ion; LysoPA(24:0/0:0); NAD; NADH; PA(24:0/22:0); Phosphate; Tetracosanoyl-CoA  ; TG(24:0/22:0/22:1(13Z)); Water

Reactions among these elements
1. Dihydroxyacetone phosphate + NADH => Glycerol 3-phosphate + NAD; enzyme: Glycerol-3-phosphate dehydrogenase [NAD(+)], cytoplasmic (GPD1)
2. Tetracosanoyl-CoA   + Glycerol 3-phosphate => Coenzyme A + LysoPA(24:0/0:0); enzyme: Glycerol-3-phosphate acyltransferase (GNPAT)
3. LysoPA(24:0/0:0) + Docosanoyl-CoA => Coenzyme A + PA(24:0/22:0); enzyme: 1-Acyl-sn-glycerol-3-phosphate acyltransferase
4. PA(24:0/22:0) + Water => DG(24:0/22:0/0:0) + Phosphate; enzyme: Phosphatidate phosphatase
5. DG(24:0/22:0/0:0) + Erucoyl-CoA => TG(24:0/22:0/22:1(13Z)) + Coenzyme A; enzyme: Diacylglycerol O-acyltransferase

References
PMID 16305752, PMID 16276094, PMID 11860120, PMID 19393038, PMID 11827942, PMID 12077321